One subsystem of Lactobacillus reuteri strain 117r (Tjmoutinho/Lactobacillus), a genome-scale metabolic model of Limosilactobacillus reuteri: 3 reactions and 2 genes.
The model file names no subsystems; reactions are grouped by the subsystem or pathway that their identifiers have in BiGG, VMH, KEGG or MetaCyc, so a group may be only a fragment of its pathway.

1. 1D-myo-Inositol 1-phosphate phosphohydrolase, EC 3.1.3.25
   H2O + Inositol 1-phosphate → Phosphate + L-Inositol  (cytosol)
   Genes: 1598_._324_._peg_._2046

2. 1D-myo-Inositol 4-phosphate phosphohydrolase, EC 3.1.3.25
   H2O + Inositol 4-phosphate → Phosphate + L-Inositol  (cytosol)
   Genes: 1598_._324_._peg_._2046

3. 3D-(3,5/4)-Trihydroxycyclohexane-1,2-dione acylhydrolase (decyclizing), EC 3.7.1.-, 3.7.1.22
   H2O + DKDI → H+ + 5-Deoxy glucuronic acid  (cytosol)
   Genes: 1598_._324_._peg_._147

Subsystem: Inositol phosphate metabolism